One subsystem of Lreu_3c6 (Lactobacillus_reuteri_MM41A_GEM), a genome-scale metabolic model of Limosilactobacillus reuteri: 19 reactions and 24 genes.
The model file names no subsystems; reactions are grouped by the subsystem or pathway that their identifiers have in BiGG, VMH, KEGG or MetaCyc, so a group may be only a fragment of its pathway.

- L-Alanine + ATP + TRNA(Ala) => L-Alanyl-tRNA(Ala) + AMP + H+ + Diphosphate in the cytosol. Alanyl tRNA synthetase (EC 6.1.1.7), encoded by LRLP16767_RS09330.
- L-Arginine + ATP + TRNA(Arg) => AMP + L-Arginyl-tRNA(Arg) + H+ + Diphosphate in the cytosol. Arginyl tRNA synthetase (EC 6.1.1.19), encoded by LRLP16767_RS07615.
- L-Asparagine + ATP + TRNA Asn C10H17O10PR2 => AMP + L-Asparaginyl-tRNA(Asn) + H+ + Diphosphate in the cytosol. Asparaginyl tRNA synthetase (EC 6.1.1.22), encoded by LRLP16767_RS09965 or lp_0956_missing.
- L-Aspartate + ATP + TRNA(Asp) => AMP + L-Aspartyl-tRNA(Asp) + H+ + Diphosphate in the cytosol. Aspartyl tRNA synthetase (EC 6.1.1.12, 6.1.1.23), encoded by LRLP16767_RS04860.
- ATP + L-Cysteine + TRNA(Cys) => AMP + L-Cysteinyl-tRNA(Cys) + H+ + Diphosphate in the cytosol. Cysteinyl tRNA synthetase (EC 6.1.1.15, 6.1.1.16), encoded by LRLP16767_RS08540.
- ATP + Glycine + TRNA(Gly) => AMP + Glycyl-tRNA(Gly) + H+ + Diphosphate in the cytosol. Glycyl tRNA synthetase (EC 6.1.1.14), encoded by LRLP16767_RS04780 and LRLP16767_RS04785.
- ATP + L-Histidine + TRNA(His) => AMP + H+ + L-Histidyl-tRNA(His) + Diphosphate in the cytosol. Histidyl tRNA synthetase (EC 6.1.1.21), encoded by lp_2561_missing or LRLP16767_RS10345.
- ATP + L-Isoleucine + TRNA(Ile) => AMP + H+ + L-Isoleucyl-tRNA(Ile) + Diphosphate in the cytosol. Isoleucyl tRNA synthetase (EC 6.1.1.5), encoded by LRLP16767_RS11360.
- ATP + L-Leucine + TRNA(Leu) => AMP + H+ + L-Leucyl-tRNA(Leu) + Diphosphate in the cytosol. Leucyl tRNA synthetase (EC 6.1.1.4), encoded by LRLP16767_RS02890.
- ATP + L-Lysine + TRNA(Lys) => AMP + H+ + L-Lysine-tRNA (Lys) + Diphosphate in the cytosol. Lysyl tRNA synthetase (EC 6.1.1.6), encoded by LRLP16767_RS02395.
- ATP + L-Methionine + TRNA(Met) => AMP + H+ + L-Methionyl-tRNA (Met) + Diphosphate in the cytosol. Methionyl tRNA synthetase (EC 6.1.1.10), encoded by LRLP16767_RS04270.
- 10-Formyltetrahydrofolate + L-Methionyl-tRNA (Met) => N-Formylmethionyl-tRNA + 5,6,7,8-Tetrahydrofolate in the cytosol. Methionyl tRNA formyltransferase (EC 2.1.2.9), encoded by LRLP16767_RS03055. KEGG R03940; MetaNetX MNXR99604.
- ATP + L-Phenylalanine + TRNA(Phe) => AMP + H+ + L-Phenylalanyl-tRNA(Phe) + Diphosphate in the cytosol. Phenylalanyl tRNA synthetase (EC 6.1.1.20), encoded by LRLP16767_RS03955 and LRLP16767_RS03950.
- ATP + L-Proline + TRNA(Pro) => AMP + H+ + Diphosphate + L-Prolyl-tRNA(Pro) in the cytosol. Prolyl tRNA synthetase (EC 6.1.1.15), encoded by LRLP16767_RS05915.
- ATP + L-Serine + TRNA(Ser) => AMP + H+ + Diphosphate + L-Seryl-tRNA(Ser) in the cytosol. Seryl tRNA synthetase (EC 6.1.1.11), encoded by LRLP16767_RS01515 or lp_0501_missing.
- ATP + L-Threonine + TRNA(Thr) => AMP + H+ + Diphosphate + L-Threonyl-tRNA(Thr) in the cytosol. Threonyl tRNA synthetase (EC 6.1.1.3), encoded by LRLP16767_RS01960.
- ATP + TRNA(Trp) + L-Tryptophan => AMP + H+ + Diphosphate + L-Tryptophanyl-tRNA(Trp) in the cytosol. Tryptophanyl tRNA synthetase (EC 6.1.1.2), encoded by LRLP16767_RS04300.
- ATP + TRNA(Tyr) + L-Tyrosine => AMP + H+ + Diphosphate + L-Tyrosyl-tRNA(Tyr) in the cytosol. Tyrosyl tRNA synthetase (EC 6.1.1.1), encoded by LRLP16767_RS05935.
- ATP + TRNA(Val) + L-Valine => AMP + H+ + Diphosphate + L-Valyl-tRNA(Val) in the cytosol. Valyl tRNA synthetase (EC 6.1.1.9), encoded by LRLP16767_RS09185.

Subsystem: tRNA charging